LPL_RA6 (Devlin-Moyer/macaw): Starch and sucrose metabolism
Organism: Lactiplantibacillus plantarum WCFS1
22 reactions and 72 genes.

- Sucrose + Protein N(pi)-phospho-L-histidine -> Protein histidine + Sucrose 6-phosphate in the system. protein-Npi-phospho-L-histidine:sugar phosphotransferase (EC 2.7.1.211), encoded by lp_0905 or lp_3133 or lp_0886 or lp_3527 or lp_3513 or lp_3229 or lp_0264 or lp_3240 or lp_0265 or lp_0185 or lp_3219 or lp_3522.
- H2O + Sucrose 6-phosphate -> D-Glucose 6-phosphate + D-Fructose in the system. Sucrose 6-phosphate fructohydrolase (EC 3.2.1.26), encoded by lp_0187.
- ATP + D-Glucose <-> ADP + D-Glucose 6-phosphate in the system. ATP:D-glucose 6-phosphotransferase (EC 2.7.1.1, 2.7.1.2), encoded by lp_1573 or lp_0441 or lp_3630 or lp_2965 or lp_3567 or lp_2595 or lp_0184 or lp_3637.
- D-Glucose 1-phosphate <-> D-Glucose 6-phosphate in the system. alpha-D-glucose 1,6-phosphomutase (EC 5.4.2.2, 5.4.2.5), encoded by lp_0764.
- beta-D-Glucose 1-phosphate <-> D-Glucose 6-phosphate in the system. beta-D-glucose 1,6-phosphomutase (EC 5.4.2.6), encoded by lp_0066 or lp_0027 or lp_3078.
- H2O + Isomaltose -> D-Glucose + alpha-D-Glucose in the system. Isomaltose 6-alpha-D-glucanohydrolase (EC 3.2.1.10), encoded by lp_0174 or lp_3627 or lp_3641 or lp_3220 or lp_0189 or lp_0193.
- H2O + Maltose <-> 2 D-Glucose in the system. maltose glucohydrolase (EC 3.2.1.20), encoded by lp_3534.
- Orthophosphate + Maltose <-> D-Glucose + beta-D-Glucose 1-phosphate in the system. Maltose:phosphate 1-beta-D-glucosyltransferase (EC 2.4.1.8), encoded by lp_0181 or lp_1730 or lp_0028.
- Orthophosphate + alpha,alpha-Trehalose <-> D-Glucose + beta-D-Glucose 1-phosphate in the system. alpha,alpha-Trehalose:orthophosphate beta-D-glucosyltransferase (EC 2.4.1.64), encoded by lp_3530.
- alpha,alpha-Trehalose + Protein N(pi)-phospho-L-histidine -> Protein histidine + alpha,alpha'-Trehalose 6-phosphate in the system. rxn11965 (EC 2.7.1.201), encoded by lp_0884 or lp_3486 or lp_3520 or lp_3468.
- H2O + alpha,alpha'-Trehalose 6-phosphate -> D-Glucose + D-Glucose 6-phosphate in the system. alpha,alpha-Trehalose-6-phosphate phosphoglucohydrolase (EC 3.2.1.93, 3.2.1.122), encoded by lp_0263 or lp_0174 or lp_3627 or lp_3641 or lp_3220 or lp_0189 or lp_0193.
- H2O + beta-D-Glucoside -> D-Glucose + ROH in the system. D-Glucoside glucohydrolase (EC 3.2.1.21), encoded by lp_3629.
- Cellobiose + Protein N(pi)-phospho-L-histidine -> Protein histidine + 6-Phospho-beta-D-glucosyl-(1,4)-D-glucose in the system. protein-Npi-phospho-L-histidine:cellobiose 6'-O-phosphotransferase (EC 2.7.1.205), encoded by lp_2780 or lp_1398 or lp_3009 or lp_2781 or lp_0286 or lp_3507 or lp_0436 or lp_0439 or lp_0247 or lp_3010 or lp_1400 or lp_1164 or lp_1155.
- H2O + 6-Phospho-beta-D-glucosyl-(1,4)-D-glucose -> D-Glucose + D-Glucose 6-phosphate in the system. 6-phospho-beta-D-glucosyl-(1->4)-D-glucose 6-phosphoglucohydrolase (EC 3.2.1.86), encoded by lp_0440 or lp_3629 or lp_3011 or lp_2778 or lp_2777 or lp_3512 or lp_3525 or lp_3526 or lp_1401 or lp_3132 or lp_0906.
- ATP + D-Glucose 1-phosphate <-> Diphosphate + ADP-glucose in the system. ATP:alpha-D-glucose-1-phosphate adenylyltransferase (EC 2.7.7.27), encoded by lp_0021 or lp_0022.
- Amylose <-> Starch in the system. 1,4-alpha-D-Glucan:1,4-alpha-D-glucan 6-alpha-D-(1,4-alpha-D-glucano)-transferase (EC 2.4.1.18), encoded by lp_0020.
- Orthophosphate + Starch <-> D-Glucose 1-phosphate + Amylose in the system. 1,4-alpha-D-Glucan:orthophosphate alpha-D-glucosyltransferase (EC 2.4.1.1), encoded by lp_0024.
- Starch <-> Maltose + Dextrin in the system. 1,4-alpha-D-Glucan maltohydrolase (EC 3.2.1.1, 3.2.1.2, 3.2.1.133), encoded by lp_2757 or lp_0025 or lp_0179.
- Maltose + Protein N(pi)-phospho-L-histidine -> Protein histidine + Maltose 6'-phosphate in the system. protein-N(pi)-phosphohistidine:maltose 6'-phosphotransferase (EC 2.7.1.208), encoded by lp_0884 or lp_3486 or lp_3520 or lp_3468.
- H2O + Maltodextrin <-> Maltose in the system. maltodextrin maltohydrolase (EC 3.2.1.1, 3.2.1.2, 3.2.1.133), encoded by lp_2757 or lp_0025 or lp_0179.
- Starch -> Cyclomaltodextrin in the system. R11260 (EC 2.4.1.19), encoded by lp_0179.
- H2O + Cyclomaltodextrin -> Maltodextrin in the system. Cyclomaltodextrin dextrin-hydrolase (decyclizing) (EC 3.2.1.54), encoded by lp_2757 or lp_0025.